Transport in Burkholderia gladioli
Subsystem of Burkholderia.gladioli_9_model (LanCong07/maize), a genome-scale metabolic model of Burkholderia gladioli. It holds 39 reactions.
The model file names no subsystems; reactions are grouped by the subsystem or pathway that their identifiers have in BiGG, VMH, KEGG or MetaCyc, so a group may be only a fragment of its pathway.

- N-Acetyl-D-mannosamine [extracellular space] + H+ [extracellular space] → N-Acetyl-D-mannosamine [cytosol] + H+ [cytosol]. N acetyl D mannosamine proton symport, no gene assigned. MetaNetX MNXR95276.
- Acetate [cytosol] + H+ [extracellular space] → Acetate [extracellular space] + H+ [cytosol]. Acetate reversible transport via proton symport, no gene assigned.
- AMP [extracellular space] + H+ [extracellular space] → AMP [cytosol] + H+ [cytosol]. AMP transport inout via proton symport, no gene assigned. MetaNetX MNXR95831.
- L-Asparagine [extracellular space] + H+ [extracellular space] → L-Asparagine [cytosol] + H+ [cytosol]. L asparagine reversible transport via proton symport, no gene assigned. MetaNetX MNXR96066.
- L-Aspartate [extracellular space] + ATP [cytosol] + H2O [cytosol] → ADP [cytosol] + L-Aspartate [cytosol] + H+ [cytosol] + Phosphate [cytosol]. L-aspartate transport via ABC system (EC 3.6.3.21), no gene assigned. Rhea 29039, 29040; MetaNetX MNXR96103.
- Citrate [cytosol] + H+ [extracellular space] → Citrate [extracellular space] + H+ [cytosol]. Citrate transport out via proton antiport, no gene assigned.
- CMP [extracellular space] + H+ [extracellular space] → CMP [cytosol] + H+ [cytosol]. CMP transport inout via proton symport, no gene assigned. MetaNetX MNXR96805.
- ATP [cytosol] + Copper [extracellular space] + H2O [cytosol] → ADP [cytosol] + Copper [cytosol] + H+ [cytosol] + Phosphate [cytosol]. Copper transport via ABC system (EC 3.6.3.4), no gene assigned. Rhea 10376, 10377; MetaNetX MNXR96952.
- DTMP [extracellular space] + H+ [extracellular space] → DTMP [cytosol] + H+ [cytosol]. DTMP transport inout via proton symport, no gene assigned. MetaNetX MNXR97805.
- Ethanolamine [extracellular space] + H+ [extracellular space] → Ethanolamine [cytosol] + H+ [cytosol]. Ethanolamine transport inout via proton symport, no gene assigned. MetaNetX MNXR97975.
- D-Fructose 6-phosphate [extracellular space] + 2 Phosphate [cytosol] → D-Fructose 6-phosphate [cytosol] + 2 Phosphate [extracellular space]. Fructose 6 phosphate transport via phosphate antiport, no gene assigned. MetaNetX MNXR99079.
- Folate [extracellular space] + H+ [extracellular space] → Folate [cytosol] + H+ [cytosol]. Folate transport via proton simport, no gene assigned. MetaNetX MNXR99612.
- D Galactarate [extracellular space] + H+ [extracellular space] → D Galactarate [cytosol] + H+ [cytosol]. Galactarate transport in via proton symport, no gene assigned. MetaNetX MNXR99962.
- ATP [cytosol] + Glycine-glycine-glutamine tripeptide [extracellular space] + H2O [cytosol] → ADP [cytosol] + Glycine-glycine-glutamine tripeptide [cytosol] + H+ [cytosol] + Phosphate [cytosol]. Tripeptide transport, no gene assigned.
- GMP [extracellular space] + H+ [extracellular space] → GMP [cytosol] + H+ [cytosol]. GMP transport inout via proton symport, no gene assigned. MetaNetX MNXR100385.
- Hydrogen sulfide [cytosol] ⇌ Hydrogen sulfide [extracellular space]. H2s transport (diffusion), spontaneous (no gene). MetaNetX MNXR100494.
- H+ [extracellular space] + L-Histidine [extracellular space] → H+ [cytosol] + L-Histidine [cytosol]. L histidine reversible transport via proton symport, no gene assigned. Rhea 37047, 37048; MetaNetX MNXR100645.
- H+ [extracellular space] + L-Isoleucine [extracellular space] → H+ [cytosol] + L-Isoleucine [cytosol]. L isoleucine reversible transport via proton symport, no gene assigned. MetaNetX MNXR100822.
- H+ [extracellular space] + L-Leucine [extracellular space] → H+ [cytosol] + L-Leucine [cytosol]. L leucine reversible transport via proton symport, no gene assigned. MetaNetX MNXR101055.
- H+ [extracellular space] + Manganese [extracellular space] → H+ [cytosol] + Manganese [cytosol]. Manganese transport in via proton symport, no gene assigned. Rhea 29007, 29008; MetaNetX MNXR101681.
- H+ [extracellular space] + Nitrite [cytosol] → H+ [cytosol] + Nitrite [extracellular space]. Nitrite transport out via proton antiport, no gene assigned. Rhea 28979, 28980; MetaNetX MNXR101985.
- Nitrite [cytosol] + Nitrate [extracellular space] → Nitrite [extracellular space] + Nitrate [cytosol]. Nitrate transport in via nitrite antiport, no gene assigned. Rhea 28743, 28744; MetaNetX MNXR101995.
- H+ [extracellular space] + Phosphoenolpyruvate [extracellular space] → H+ [cytosol] + Phosphoenolpyruvate [cytosol]. Phosphoenolpyruvate transport in via proton symport, no gene assigned. MetaNetX MNXR102493.
- H+ [extracellular space] + L-Phenylalanine [extracellular space] → H+ [cytosol] + L-Phenylalanine [cytosol]. L phenylalanine reversible transport via proton symport, no gene assigned. Rhea 28923, 28924; MetaNetX MNXR102635.
- H+ [extracellular space] + Riboflavin C17H20N4O6 [extracellular space] → H+ [cytosol] + Riboflavin C17H20N4O6 [cytosol]. Riboflavin transport in via proton symport, no gene assigned. MetaNetX MNXR104030.
- ATP [cytosol] + H2O [cytosol] + Serine-glutamine-glycine tripeptide [extracellular space] → ADP [cytosol] + H+ [cytosol] + Phosphate [cytosol] + Serine-glutamine-glycine tripeptide [cytosol]. Tripeptide transport, no gene assigned.
- H+ [extracellular space] + Sulfate [extracellular space] → H+ [cytosol] + Sulfate [cytosol]. Sulfate transport in via proton symport, no gene assigned. Rhea 28574, 28575; MetaNetX MNXR104466.
- H+ [extracellular space] + L-Threonine [extracellular space] → H+ [cytosol] + L-Threonine [cytosol]. L threonine reversible transport via proton symport, no gene assigned. Rhea 28883, 28884; MetaNetX MNXR104850.
- H+ [extracellular space] + L-Tryptophan [extracellular space] → H+ [cytosol] + L-Tryptophan [cytosol]. L tryptophan reversible transport via proton symport, no gene assigned. Rhea 28879, 28880; MetaNetX MNXR104950.
- H+ [extracellular space] + L-Tyrosine [extracellular space] → H+ [cytosol] + L-Tyrosine [cytosol]. L tyrosine reversible transport via proton symport, no gene assigned. Rhea 28875, 28876; MetaNetX MNXR105003.
- H+ [extracellular space] + UMP [extracellular space] → H+ [cytosol] + UMP [cytosol]. UMP transport in via proton symport, no gene assigned. MetaNetX MNXR105126.
- H+ [extracellular space] + L-Valine [extracellular space] → H+ [cytosol] + L-Valine [cytosol]. L valine reversible transport via proton symport, no gene assigned. MetaNetX MNXR105188.
Boundary reactions, cytosol, both ways: Benzaldehyde; Co2+; Indole 3 acetaldehyde.
Boundary reactions, extracellular space, both ways: Coenzyme A; Chloride; Iron (Fe3+).
Boundary reactions, extracellular space, leaves the system: Octacosanoyl-CoA.